# Cardiolipin Biosynthesis CL(14:0/18:2(9Z,12Z)/18:3(6Z,9Z,12Z)/20:3(5Z,8Z,11Z)) (SMP0083202, PW084220)

Organism: Caenorhabditis elegans
Category: Metabolic

## Summary
Cardiolipin (CL) is an important component of the inner mitochondrial membrane where it constitutes about 20% of the total lipid composition. It is essential for the optimal function of numerous enzymes that are involved in mitochondrial energy metabolism (Wikipedia). Cardiolipin biosynthesis occurs mainly in the mitochondria, but there also exists an alternative synthesis route for CDP-diacylglycerol that takes place in the endoplasmic reticulum. This second route may supplement this pathway. All membrane-localized enzymes are coloured dark green in the image. First, dihydroxyacetone phosphate (or glycerone phosphate) from glycolysis is used by the cytosolic enzyme glycerol-3-phosphate dehydrogenase [NAD(+)] to synthesize sn-glycerol 3-phosphate. Second, the mitochondrial outer membrane enzyme glycerol-3-phosphate acyltransferase esterifies an acyl-group to the sn-1 position of sn-glycerol 3-phosphate to form 1-acyl-sn-glycerol 3-phosphate (lysophosphatidic acid or LPA). Third, the enzyme 1-acyl-sn-glycerol-3-phosphate acyltransferase converts LPA into phosphatidic acid (PA or 1,2-diacyl-sn-glycerol 3-phosphate) by esterifying an acyl-group to the sn-2 position of the glycerol backbone. PA is then transferred to the inner mitochondrial membrane to continue cardiolipin synthesis. Fourth, magnesium-dependent phosphatidate cytidylyltransferase catalyzes the conversion of PA into CDP-diacylglycerol. Fifth, CDP-diacylglycerol--glycerol-3-phosphate 3-phosphatidyltransferase synthesizes phosphatidylglycerophosphate (PGP). Sixth, phosphatidylglycerophosphatase and protein-tyrosine phosphatase dephosphorylates PGP to form phosphatidylglycerol (PG). Last, cardiolipin synthase catalyzes the synthesis of cardiolipin by transferring a phosphatidyl group from a second CDP-diacylglycerol to PG.

## Reactions
1. NADH + Dihydroxyacetone phosphate + Hydrogen Ion => NAD + Glycerol 3-phosphate; enzyme: Glycerol-3-phosphate dehydrogenase [NAD(+)], cytoplasmic (gpdh-2)
2. Tetradecanoyl-CoA + Glycerol 3-phosphate => Coenzyme A + LPA(14:0/0:0); enzyme: Probable glycerol-3-phosphate acyltransferase, mitochondrial (acl-6)
3. Linoleoyl-CoA + LPA(14:0/0:0) => Coenzyme A + PA(14:0/18:2(9Z,12Z)); enzyme: Putative 1-acyl-sn-glycerol-3-phosphate acyltransferase acl-1 (acl-1)
4. Transport: PA(14:0/18:2(9Z,12Z)) [Mitochondrial Outer Membrane] => PA(14:0/18:2(9Z,12Z)) [Mitochondrial Inner Membrane]
5. Cytidine triphosphate + PA(14:0/18:2(9Z,12Z)) => CDP-DG(14:0/18:2(9Z,12Z)) + Pyrophosphate; enzyme: Phosphatidate cytidylyltransferase (cdgs-1); EC 2.7.7.41
6. CDP-DG(14:0/18:2(9Z,12Z)) + Glycerol 3-phosphate => PGP(14:0/18:2(9Z,12Z)) + Cytidine monophosphate; enzyme: CDP-diacylglycerol--glycerol-3-phosphate 3-phosphatidyltransferase (pgs-1); EC 2.7.8.5
7. PGP(14:0/18:2(9Z,12Z)) + Water => PG(14:0/18:2(9Z,12Z)) + Phosphate; enzyme: Uncharacterized protein (F13D11.3)
8. PG(14:0/18:2(9Z,12Z)) + CDP-DG(18:3(6Z,9Z,12Z)/20:3(5Z,8Z,11Z)) => Cytidine monophosphate + CL(14:0/18:2(9Z,12Z)/18:3(6Z,9Z,12Z)/20:3(5Z,8Z,11Z)); enzyme: Probable cardiolipin synthase (CMP-forming) (crls-1)

## Linked pathways
Glycolysis via Dihydroxyacetone phosphate

## Proteins
Probable glycerol-3-phosphate dehydrogenase 2 (gpdh-2, P34517); Probable cardiolipin synthase (CMP-forming) (crls-1, O01916); Uncharacterized protein (F13D11.3, Q19388); CDP-diacylglycerol--glycerol-3-phosphate 3-phosphatidyltransferase (pgs-1, Q9BL79); Phosphatidate cytidylyltransferase (cdgs-1, P53439); Putative 1-acyl-sn-glycerol-3-phosphate acyltransferase acl-1 (acl-1, Q93841); Probable glycerol-3-phosphate acyltransferase, mitochondrial (acl-6, Q22949)

## Metabolites
CDP-DG(14:0/18:2(9Z,12Z)); CDP-DG(18:3(6Z,9Z,12Z)/20:3(5Z,8Z,11Z)); CL(14:0/18:2(9Z,12Z)/18:3(6Z,9Z,12Z)/20:3(5Z,8Z,11Z)); Coenzyme A; Cytidine monophosphate; Cytidine triphosphate; Dihydroxyacetone phosphate; Glycerol 3-phosphate; Hydrogen Ion; LPA(14:0/0:0); Linoleoyl-CoA; NAD; NADH; PA(14:0/18:2(9Z,12Z)); PG(14:0/18:2(9Z,12Z)); PGP(14:0/18:2(9Z,12Z)); Phosphate; Pyrophosphate; Tetradecanoyl-CoA; Water

## References
PMID 22409430, PMID 28978773, PMID 26121959